One subsystem of Path2Models BMID000000141260, a genome-scale metabolic model of Methylocella silvestris (strain BL2 / DSM 15510 / NCIMB 13906): 24 reactions and 18 genes.
The model assigns no subsystems; reactions are grouped by the KEGG pathway of their KEGG reaction, so a group may be only a fragment of its pathway. Arrows are two-way because the pipeline did not curate directions.

1. Pyridoxamine-5'-phosphate:oxygen oxidoreductase (deaminating), EC 1.4.3.5
   H2O + pyridoxamine 5'-phosphate(1-) + dioxygen ⇌ NH4(+) + pyridoxal 5'-phosphate + hydrogen peroxide  (intracellular)
   Genes: Msil_1088 or MetaCyc_GCND_1399_MONOMER or MetaCyc_GCND_2608_MONOMER or MetaCyc_GCND_1111_MONOMER

2. Pyridoxamine:oxygen oxidoreductase (deaminating), EC 1.4.3.5
   H2O + dioxygen + pyridoxaminium(1+) ⇌ NH4(+) + hydrogen peroxide + pyridoxal  (intracellular)
   Genes: Msil_1088

3. 2-(Acetamidomethylene)succinate amidohydrolase (deaminating, decarboxylating), EC 3.5.1.29
   H(+) + 2-(acetamidomethylidene)succinate(2-) + 2 H2O ⇌ CO(2) + NH4(+) + 4-oxobutanoate + acetate  (intracellular)

4. R07406, EC 1.1.1.262
   2 H(+) + (2S)-2-amino-3-oxo-4-(phosphonatooxy)butanoate ⇌ 3-ammonio-2-oxopropyl phosphate(1-) + CO(2)  (intracellular)

5. pyridoxine 5'-phosphate synthase, EC 2.6.99.2
   H(+) + 2 H2O + pyridoxine 5'-phosphate(2-) + phosphate ⇌ 3-ammonio-2-oxopropyl phosphate(1-) + 1-deoxy-D-xylulose 5-phosphate(2-)  (intracellular)
   Genes: Msil_0994 or MetaCyc_GCND_1016_MONOMER

6. 3-Hydroxy-2-methylpyridine-4,5-dicarboxylate 4-carboxy-lyase, EC 4.1.1.51
   H(+) + 5-hydroxy-6-methylpyridine-3,4-dicarboxylate ⇌ CO(2) + 5-hydroxy-6-methylpyridine-3-carboxylate  (intracellular)

7. 3-hydroxy-2-methylpyridine-5-carboxylate,NADPH:oxygen oxidoreductase (decyclizing), EC 1.14.12.4
   5-hydroxy-6-methylpyridine-3-carboxylate + dioxygen + NADPH ⇌ 2-(acetamidomethylidene)succinate(2-) + NADP(+)  (intracellular)

8. Pyridoxine:NADP+ 4-oxidoreductase, EC 1.1.1.65
   H(+) + pyridoxal + NADPH ⇌ pyridoxine + NADP(+)  (intracellular)
   Genes: Msil_1088

9. ATP:pyridoxine 5'-phosphotransferase, EC 2.7.1.-, 2.7.1.35
   H(+) + pyridoxine 5'-phosphate(2-) + ADP ⇌ ATP + pyridoxine  (intracellular)
   Genes: Msil_0393 or MetaCyc_GCND_400_MONOMER

10. Pyridoxine:oxygen oxidoreductase (deaminating), EC 1.1.3.12, 1.4.3.5
   dioxygen + pyridoxine ⇌ hydrogen peroxide + pyridoxal  (intracellular)
   Genes: Msil_1088

11. ATP:pyridoxal 5'-phosphotransferase, EC 2.7.1.35
   H(+) + pyridoxal 5'-phosphate + ADP ⇌ ATP + pyridoxal  (intracellular)
   Genes: Msil_0393 or MetaCyc_GCND_400_MONOMER

12. pyridoxal-5'-phosphate phosphohydrolase, EC 3.1.3.74
   pyridoxal + phosphate ⇌ pyridoxal 5'-phosphate + H2O  (intracellular)
   Genes: Msil_0393

13. Pyridoxine 5-phosphate:oxygen oxidoreductase, EC 1.4.3.5
   dioxygen + pyridoxine 5'-phosphate(2-) ⇌ pyridoxal 5'-phosphate + hydrogen peroxide  (intracellular)
   Genes: Msil_1088 or MetaCyc_GCND_1111_MONOMER

14. Pyridoxamine:pyruvate aminotransferase, EC 2.6.1.30
   pyruvate + pyridoxaminium(1+) ⇌ pyridoxal + L-alanine zwitterion  (intracellular)
   Genes: MetaCyc_GCND_3452_MONOMER

15. Pyridoxal:NAD+ 4-oxidoreductase, EC 1.1.1.107
   H(+) + NADH(2-) + 4-pyridoxolactone ⇌ pyridoxal + NAD(+)  (intracellular)
   Genes: MetaCyc_GCND_916_MONOMER

16. NAD-dependent threonine 4-phosphate dehydrogenase, EC 1.1.1.262
   2 H(+) + NADH(2-) + (2S)-2-amino-3-oxo-4-(phosphonatooxy)butanoate ⇌ 4-(phosphonooxy)-L-threonine + NAD(+)  (intracellular)
   Genes: Msil_2225 or MetaCyc_GCND_2264_MONOMER

17. 4-phospho-D-erythronate:NAD+ 2-oxidoreductase, EC 1.1.1.290
   H(+) + NADH(2-) + (R)-3-hydroxy-2-oxo-4-(phosphonatoooxy)butanoate ⇌ 4-O-phosphonato-D-erythronate(3-) + NAD(+)  (intracellular)
   Genes: MetaCyc_GCND_1789_MONOMER

18. D-erythrose 4-phosphate:NAD+ oxidoreductase, EC 1.2.1.72
   H2O + D-erythrose 4-phosphate(2-) + NAD(+) ⇌ 2 H(+) + NADH(2-) + 4-O-phosphonato-D-erythronate(3-)  (intracellular)
   Genes: MetaCyc_GCND_2326_MONOMER

19. O-Phospho-4-hydroxy-L-threonine phospho-lyase (adding water), EC 4.2.3.1
   H2O + 4-(phosphonooxy)-L-threonine ⇌ 4-hydroxy-L-threonine + phosphate  (intracellular)
   Genes: Msil_1251

20. O-Phospho-4-hydroxy-L-threonine:2-oxoglutarate aminotransferase, EC 2.6.1.52
   2-oxoglutarate + 4-(phosphonooxy)-L-threonine ⇌ (R)-3-hydroxy-2-oxo-4-(phosphonatoooxy)butanoate + L-glutamate  (intracellular)
   Genes: Msil_1759 or MetaCyc_GCND_1406_MONOMER or MetaCyc_GCND_1788_MONOMER

21. pyridoxine-5'-phosphate phosphohydrolase, EC 3.1.3.74
   H2O + pyridoxine 5'-phosphate(2-) ⇌ pyridoxine + phosphate  (intracellular)
   Genes: Msil_0393

22. ATP:pyridoxal 5'-phosphotransferase, EC 2.7.1.35
   H(+) + pyridoxamine 5'-phosphate(1-) + ADP ⇌ ATP + pyridoxaminium(1+)  (intracellular)
   Genes: Msil_0393 or MetaCyc_GCND_400_MONOMER

23. pyridoxamine-5'-phosphate phosphohydrolase, EC 3.1.3.74
   H2O + pyridoxamine 5'-phosphate(1-) ⇌ pyridoxaminium(1+) + phosphate  (intracellular)
   Genes: Msil_0393

24. 4-Pyridoxolactone lactonohydrolase, EC 3.1.1.27
   H(+) + 4-pyridoxate ⇌ 4-pyridoxolactone + H2O  (intracellular)

Genes: Msil_1088, MetaCyc_GCND_1399_MONOMER, MetaCyc_GCND_2608_MONOMER, MetaCyc_GCND_1111_MONOMER, Msil_0393, MetaCyc_GCND_400_MONOMER, Msil_1251, Msil_2225, MetaCyc_GCND_2264_MONOMER, Msil_1759, MetaCyc_GCND_1406_MONOMER, MetaCyc_GCND_1788_MONOMER, Msil_0994, MetaCyc_GCND_1016_MONOMER, MetaCyc_GCND_1789_MONOMER, MetaCyc_GCND_2326_MONOMER, MetaCyc_GCND_3452_MONOMER, MetaCyc_GCND_916_MONOMER

Subsystem: Vitamin B6 metabolism